Heme synthesis in Escherichia coli 3 2303
Subsystem of AGORA2 Escherichia coli 3 2303, a genome-scale metabolic model of Escherichia coli 3 2303, version 2.01. It holds 9 reactions and 10 genes.

- Fe2+ + Protoporphyrin → 2 H+ + Protoheme in the cytosol. Ferrochelatase, Cytosol, encoded by EC32303_RS20855.
- Farnesyl diphosphate + H2O + Protoheme → Heme O + Diphosphate in the cytosol. Heme O synthase (EC 2.5.1.-), encoded by EC32303_RS20630.
- L-Glutamate 1-semialdehyde ⇌ 5-Amino-4-oxopentanoate in the cytosol. glutamate-1-semialdehyde aminotransferase (EC 5.4.3.8), encoded by EC32303_RS01630.
- 2 5-Amino-4-oxopentanoate → 2 H2O + H+ + Porphobilinogen in the cytosol. Porphobilinogen Synthase (EC 4.2.1.24), encoded by EC32303_RS02545.
- H2O + 4 Porphobilinogen → Hydroxymethylbilane + 4 Ammonium in the cytosol. Hydroxymethylbilane Synthase (EC 2.5.1.61, 4.3.1.8), encoded by EC32303_RS04010.
- Hydroxymethylbilane → H2O + Uroporphyrinogen III in the cytosol. Uroporphyrinogen-Iii Synthase (EC 4.2.1.75), encoded by EC32303_RS04005 or (EC32303_RS02385 or WP_001275859.1).
- 4 H+ + Uroporphyrinogen III → 4 CO2 + Coproporphyrinogen III in the cytosol. Uroporphyrinogen Decarboxylase (Uroporphyrinogen Iii) (EC 4.1.1.37), encoded by EC32303_RS02795.
- Coproporphyrinogen III + 2 H+ + O2 → 2 CO2 + 2 H2O + Protoporphyrinogen IX in the cytosol. Coproporphyrinogen Oxidase (O2 Required) (EC 1.3.3.3), encoded by EC32303_RS11460.
- UroporphyrinogenI + 4 H+ → 4 CO2 + Coproporphyrinogen I in the cytosol. uroporphyrinogen decarboxylase (uroporphyrinogen I) (EC 4.1.1.37), encoded by EC32303_RS02795.

Genes: EC32303_RS11460, EC32303_RS20855, EC32303_RS01630, EC32303_RS20630, EC32303_RS04010, EC32303_RS02545, EC32303_RS04005, EC32303_RS02385, WP_001275859.1, EC32303_RS02795